Galactose metabolism in Enterococcus faecalis S613
Subsystem of AGORA2 Enterococcus faecalis S613, a genome-scale metabolic model of Enterococcus faecalis S613, version 2.01. It holds 12 reactions and 21 genes.

- 2-Dehydro-3-deoxy-D-galactonate 6-phosphate ⇌ Glyceraldehyde 3-phosphate + Pyruvate in the cytosol. 2-dehydro-3-deoxy-6-phosphogalactonate aldolase (EC 4.1.2.21), encoded by HMPREF9376_RS18750 or WP_002354733.1. MetaNetX MNXR55208.
- D-Tagatose 1,6-biphosphate ⇌ Dihydroxyacetone phosphate + Glyceraldehyde 3-phosphate in the cytosol. Tagatose-bisphosphate aldolase (EC 4.1.2.40), encoded by HMPREF9376_RS16455 or HMPREF9376_RS14935. MetaNetX MNXR51075.
- 6-Phospho-D-galactose ⇌ D-Tagatose 6-phosphate in the cytosol. galactose-6-phosphate isomerase (EC 5.3.1.26), encoded by HMPREF9376_RS15065 or HMPREF9376_RS15060. MetaNetX MNXR55526.
- D-Galactonate → 2-Dehydro-3-deoxy-D-galactonate + H2O in the cytosol. galactonate dehydratase (EC 4.2.1.6), encoded by WP_002331205.1 or WP_002331205.1. MetaNetX MNXR2500.
- 3-Ketolactose + H2O ⇌ 3-Keto-beta-D-galactose + beta D-glucose in the cytosol. 3-Ketolactose galactohydrolase, encoded by HMPREF9376_RS14925 or WP_033591381.1.
- H2O + Lactose → D-Galactose + D-glucose in the cytosol. b-galactosidase (EC 3.2.1.23), encoded by (HMPREF9376_RS14925 or WP_033591381.1) or (HMPREF9376_RS14925 or WP_033591381.1). MetaNetX MNXR93705.
- ATP + D-Galactose → ADP + D-galactopyranose 1-phosphate + H+ in the cytosol. Galactokinase (EC 2.7.1.6), encoded by HMPREF9376_RS08130 or WP_002386588.1. MetaNetX MNXR32659.
- D-galactopyranose 1-phosphate + H+ + UTP ⇌ Diphosphate + UDP-D-galactose(2-) in the cytosol. Galactose-1-Phosphate Uridylyltransferase (EC 2.7.7.10, 2.7.7.64), encoded by WP_002368789.1 or WP_002390036.1 or HMPREF9376_RS11285 or HMPREF9376_RS07925. Rhea 14212; KEGG R00502; MetaNetX MNXR100014.
- UDPglucose ⇌ UDP-D-galactose(2-) in the cytosol. UDPglucose 4-Epimerase (EC 5.1.3.2), encoded by HMPREF9376_RS15340 or HMPREF9376_RS16185 or HMPREF9376_RS04040. KEGG R00291; MetaNetX MNXR105057.
- D-galactopyranose 1-phosphate + UDPglucose ⇌ D-Glucose 1-phosphate + UDP-D-galactose(2-) in the cytosol. UDPglucose-Hexose-1-Phosphate Uridylyltransferase (EC 2.7.7.12), no gene assigned. KEGG R00955; MetaNetX MNXR105090.
- D-Glucose 1-phosphate + H+ + UTP ⇌ Diphosphate + UDPglucose in the cytosol. UTP-Glucose-1-Phosphate Uridylyltransferase (EC 2.7.7.9), encoded by HMPREF9376_RS14650 or WP_002357314.1. MetaNetX MNXR69105.
- 1,4-Lactone + H2O ⇌ 4-Hydroxyacid + H+ in the cytosol. 1,4-Lactone hydroxyacylhydrolase, encoded by WP_002390263.1.